Cardiolipin Biosynthesis CL(8:0/13:0/i-13:0/i-22:0) (SMP0307078)

Organism: Mus musculus
Category: Metabolite Pathway / Metabolic

Summary
Cardiolipin (CL) is an important component of the inner mitochondrial membrane where it constitutes about 20% of the total lipid composition. It is essential for the optimal function of numerous enzymes that are involved in mitochondrial energy metabolism (Wikipedia). Cardiolipin biosynthesis occurs mainly in the mitochondria, but there also exists an alternative synthesis route for CDP-diacylglycerol that takes place in the endoplasmic reticulum. This second route may supplement this pathway. All membrane-localized enzymes are coloured dark green in the image. First, dihydroxyacetone phosphate (or glycerone phosphate) from glycolysis is used by the cytosolic enzyme glycerol-3-phosphate dehydrogenase [NAD(+)] to synthesize sn-glycerol 3-phosphate. Second, the mitochondrial outer membrane enzyme glycerol-3-phosphate acyltransferase esterifies an acyl-group to the sn-1 position of sn-glycerol 3-phosphate to form 1-acyl-sn-glycerol 3-phosphate (lysophosphatidic acid or LPA). Third, the enzyme 1-acyl-sn-glycerol-3-phosphate acyltransferase converts LPA into phosphatidic acid (PA or 1,2-diacyl-sn-glycerol 3-phosphate) by esterifying an acyl-group to the sn-2 position of the glycerol backbone. PA is then transferred to the inner mitochondrial membrane to continue cardiolipin synthesis. Fourth, magnesium-dependent phosphatidate cytidylyltransferase catalyzes the conversion of PA into CDP-diacylglycerol. Fifth, CDP-diacylglycerol--glycerol-3-phosphate 3-phosphatidyltransferase synthesizes phosphatidylglycerophosphate (PGP). Sixth, phosphatidylglycerophosphatase and protein-tyrosine phosphatase dephosphorylates PGP to form phosphatidylglycerol (PG). Last, cardiolipin synthase catalyzes the synthesis of cardiolipin by transferring a phosphatidyl group from a second CDP-diacylglycerol to PG. It requires a divalent metal cation cofactor.

Proteins
Glycerol-3-phosphate dehydrogenase [NAD(+)], cytoplasmic (Gpd1, P13707); Glycerol-3-phosphate dehydrogenase [NAD(+)], cytoplasmic (Gpd1, Q5DTS5); 1-Acyl-sn-glycerol-3-phosphate acyltransferase epsilon (Agpat5, Q9D1E8); 1-acyl-sn-glycerol-3-phosphate acyltransferase epsilon (Agpat5, Q8CGN6); Phosphatidate cytidylyltransferase 2 (Cds2, Q99L43); Phosphatidate cytidylyltransferase 2 (Cds2, Q6NSU1); CDP-diacylglycerol--glycerol-3-phosphate 3-phosphatidyltransferase, mitochondrial (Pgs1, Q8BHF7); CDP-diacylglycerol--glycerol-3-phosphate 3-phosphatidyltransferase, mitochondrial (Pgs1, Q8R4R7); Phosphatidylglycerophosphatase and protein-tyrosine phosphatase 1 (Ptpmt1, Q66GT5); Phosphatidylglycerophosphatase and protein-tyrosine phosphatase 1 (Ptpmt1, Q9D622); Glycerol-3-phosphate acyltransferase; Cardiolipin synthase

Genes in the diagram
Gpam, Crls1

Metabolites
CDP-DG(i-13:0/i-22:0); Coenzyme A; Cytidine monophosphate; Cytidine triphosphate; Dihydroxyacetone phosphate; Glycerol 3-phosphate; Hydrogen Ion; LysoPA(8:0/0:0); NAD; NADH; Octanoyl-CoA; PA(8:0/13:0); PG(16:0/16:0); Phosphate; Pyrophosphate; Tridecanoyl-CoA; Water

Reactions among these elements
1. Dihydroxyacetone phosphate + NADH => Glycerol 3-phosphate + NAD; catalyst: Glycerol-3-phosphate dehydrogenase [NAD(+)], cytoplasmic (Gpd1)
2. Octanoyl-CoA + Glycerol 3-phosphate => Coenzyme A + LysoPA(8:0/0:0); catalyst: Glycerol-3-phosphate acyltransferase (Gpam)
3. LysoPA(8:0/0:0) + Tridecanoyl-CoA => Coenzyme A + PA(8:0/13:0); catalyst: 1-Acyl-sn-glycerol-3-phosphate acyltransferase epsilon

References
PMID 3027100, PMID 3755721, PMID 3015943, PMID 1721057, PMID 16682971, PMID 16141072